One subsystem of Path2Models BMID000000140537, a genome-scale metabolic model of Tropheryma whipplei (strain TW08/27): 4 reactions and 2 genes.
The model assigns no subsystems; reactions are grouped by the KEGG pathway of their KEGG reaction, so a group may be only a fragment of its pathway. Arrows are two-way because the pipeline did not curate directions.

1. protein N6-(octanoyl)lysine:sulfur sulfurtransferase, EC 2.8.1.8
   2 5'-deoxyadenosine + 2 L-methionine zwitterion + a [lipoyl-carrier protein] N6-lipoyl-L-lysine ⇌ 2 S-adenosyl-L-methionine + Protein N6-(octanoyl)lysine + 2 a sulfur acceptor  (intracellular)
   Genes: lipA

2. octanoyl-[acp]:protein N6-octanoyltransferase, EC 2.3.1.181
   apoprotein + octanoyl-[acyl-carrier protein] ⇌ Protein N6-(octanoyl)lysine + holo-[acyl-carrier protein]  (intracellular)
   Genes: lipB

3. lipoyl-[acp]:protein N6-lipoyltransferase, EC 2.3.1.181
   holo-[acyl-carrier protein] + a [lipoyl-carrier protein] N6-lipoyl-L-lysine ⇌ Lipoyl-[acp] + apoprotein  (intracellular)
   Genes: lipB

4. octanoyl-[acp]:sulfur sulfurtransferase, EC 2.8.1.8
   2 5'-deoxyadenosine + 2 L-methionine zwitterion + Lipoyl-[acp] ⇌ 2 S-adenosyl-L-methionine + 2 a sulfur acceptor + octanoyl-[acyl-carrier protein]  (intracellular)
   Genes: lipA

Genes: lipA, lipB

Subsystem: Lipoic acid metabolism